AGORA2 Escherichia coli KTE63: Exchange/demand reaction
Organism: Escherichia coli KTE63
571 reactions and 113 genes.

reaction | equation | compartment | EC | gene rule | PMID
Demand for ATP, Cytosolic | ATP + H2O => ADP + H+ + phosphate | cytosol | - | - | -
DNA replication | => DNA replication | cytosol | - | (WP_001304419.1 or A1SY_RS13005) and A1SY_RS04260 and A1SY_RS17355 and unknown genes and A1SY_RS00335 and (WP_000059111.1 or A1SY_RS00860) and unknown gene and (A1SY_RS08375 or WP_001281253.1) and A1SY_RS14440 and unknown genes and (A1SY_RS00875 or WP_001298010.1) and A1SY_RS18845 and A1SY_RS07580 and (WP_000126681.1 or A1SY_RS21920) and A1SY_RS22680 and A1SY_RS16710 and unknown gene and A1SY_RS00865 and (WP_000918851.1 or A1SY_RS04065 or WP_000761839.1) and A1SY_RS04345 | -
Protein biosynthesis | => Protein biosynthesis | cytosol | - | A1SY_RS20920 and A1SY_RS01660 and A1SY_RS02970 and A1SY_RS11300 and A1SY_RS02910 and A1SY_RS02900 and A1SY_RS18920 and A1SY_RS03005 and A1SY_RS02980 and A1SY_RS02790 and unknown gene and A1SY_RS03015 and A1SY_RS02975 and A1SY_RS11305 and A1SY_RS03010 and A1SY_RS02915 and A1SY_RS02935 and (A1SY_RS05490 or A1SY_RS21535) and A1SY_RS11700 and A1SY_RS03340 and unknown gene and A1SY_RS03025 and A1SY_RS06735 and A1SY_RS20905 and A1SY_RS22390 and A1SY_RS07155 and A1SY_RS09025 and A1SY_RS22400 and (WP_000004425.1 or A1SY_RS03060) and A1SY_RS20630 and A1SY_RS15170 and A1SY_RS17100 and A1SY_RS11315 and (A1SY_RS18125 or A1SY_RS22675) and A1SY_RS16700 and A1SY_RS00855 and A1SY_RS10595 and A1SY_RS02785 and unknown gene and A1SY_RS01655 and A1SY_RS06475 and A1SY_RS19660 and unknown gene and A1SY_RS06720 and A1SY_RS22395 and A1SY_RS02990 and A1SY_RS02960 and A1SY_RS02985 and A1SY_RS02600 and A1SY_RS02965 and A1SY_RS02930 and A1SY_RS19650 and A1SY_RS11320 and A1SY_RS10545 and A1SY_RS15335 and A1SY_RS01290 and A1SY_RS03630 and A1SY_RS02940 and A1SY_RS20910 and A1SY_RS02890 and A1SY_RS14490 and A1SY_RS18825 and A1SY_RS02945 and A1SY_RS03530 and A1SY_RS07635 and A1SY_RS02925 and A1SY_RS02950 and A1SY_RS02955 and A1SY_RS01295 and A1SY_RS03525 and A1SY_RS02905 and A1SY_RS02920 and A1SY_RS11310 and A1SY_RS02895 and (A1SY_RS18130 or A1SY_RS03000) and A1SY_RS03345 and A1SY_RS04070 | -
RNA transcription | => RNA transcription | cytosol | - | A1SY_RS06730 and A1SY_RS03020 and A1SY_RS07940 and A1SY_RS04115 and (A1SY_RS03610 or WP_001031057.1) and (A1SY_RS00850 or WP_000239730.1) and A1SY_RS22385 and (WP_000437380.1 or A1SY_RS04060) and A1SY_RS06920 and unknown gene and A1SY_RS22380 and unknown genes | -
Boundary reactions, cytosol, leaves the system: 4-Hydroxy-benzyl alcohol; 5-deoxyribose; 5-Methylthio-D-ribose; S-Adenosyl-4-methylthio-2-oxobutanoate; glycolaldehyde; Hydroquinone; Sodium; Biotin; 5-Deoxyadenosine; glycine betaine; KDO(2)-lipid IV(A) with laurate; [ThiS protein].
Boundary reactions, cytosol, both ways: 4,5-dihydroxy-2,3-pentanedione; Produced biomass; 5,6-Dimethylbenzimidazole; Sulfur; Thiocarboxy-[ThiS protein].
Boundary reactions, extracellular space, both ways: 1,5-Diaminopentane; 1-hydroxy S-ibuprofen; 1-hydroxy S-ibuprofen-glucuronide; 1-OH-midazolam-glucuronide; 1-OH-midazolam; 2-Dehydro-3-deoxy-D-gluconate; 2-Demethylmenaquinone 8; 2-hydroxy-atorvastatin-acid / ortho-hydroxy-atorvastatin acid; 2-hydroxy-atorvastatin-acyl-glucuronide; 2-hydroxy-atorvastatin-lactone / ortho-hydroxy-atorvastatin lactone; 2-hydroxy-atorvastatin-lactone-glucuronide; 2-hydroxy-S-ibuprofen; 2-hydroxy S-ibuprofen-glucuronide; 2-Hydroxyphenylacetate; 2-Oxobutanoate; 2-Hydroxycarbamazepine; 2-Hydroxy Carbamazepine Glucuronide; 2-Hydroxymetronidazole; 2-Hydroxymetronidazole Glucuronide; 3-hydroxy S-ibuprofen; 3-hydroxy S-ibuprofen-glucuronide; 3-methoxy-acetaminophen; 3-Hydroxycarbamazepine; 3-Hydroxy Carbamazepine Glucuronide; 3-Hydroxydesloratadine; 3-Hydroxydesloratadine Glucuronide; 3-Hydroxy N-Desethylamiodarone (3-Hydroxy_MDEA) (M8); 3-Hydroxy N-Desethylamiodarone Glucuronide (3-Hydroxy_MDEA_Glc) (M15); 3-Hydroxymorphinan; 3-Hydroxymorphinan O-Glucuronide; 4-Aminobutanoate; 4-Aminobenzoate; 4-Dehydroxytempol; 4-Dehydroxytempol 1-O-Glucuronide; 4-OH-midazolam-glucuronide; 4-Hydroxydiclofenac; 4-Hydroxydiclofenac Glucuronide; 4-Hydroxybenzyl Ketoprofen; 4-Hydroxybenzyl Ketoprofen Glucuronide; 4-Hydroxy Levamisole (M1); 4-Hydroxy Levamisole Glucuronide; 4-Hydroxymethamphetamine; 4-Hydroxymethamphetamine Glucuronide; 4-Hydroxypropanolol; 4-Hydroxypropranolol Glucuronide; 4-Hydroxytriazolam; 4-Hydroxy Triazolam Glucuronide; 4-Hydroxyvoriconazole; 4-Hydroxyvoriconazole Glucuronide; 4-OH-midazolam; 5-Aminosalicylic Acid (Mesalamine); 5-Fluorouracil; 5-Methyltetrahydrofolate; 5-Hydroxy-Sulfapyridine; 5-Hydroxy-Sulfapyridine-O-Glucuronide; 5-hydroxy-fluvastatin; 5-hydroxy-fluvastatin-glucuronide; 6-beta-OH-gliclazide; 6-beta-OH-gliclazide-glucuronide; 6-hydroxy-fluvastatin; 6-hydroxy-fluvastatin-glucuronide; 7-beta-OH-gliclazide; 7-beta-OH-gliclazide-glucuronide; 7-Dehydrochenodeoxycholate; 3alpha,12alpha-Dihydroxy-7-oxo-5beta-cholanate; 7-hydroxy-Efavirenz; 7-hydroxy-Efavirenz Glucuronide; 8,14-Dihydroxyefavirenz; 8,14-Dihydroxyefavirenz Glucuronide; 8-hydroxy-Efavirenz; 8-hydroxy-Efavirenz Glucuronide; chenodeoxycholate; L-cysteate(1-); N-Hydroxylated Phenacetin; N-Hydroxylated Phenacetin Glucuronide; R-6-Hydroxywarfarin; R-6-Hydroxywarfarin Glucuronate; R-7-Hydroxywarfarin; R-7-Hydroxy Warfarin Glucuronate; R-8-Hydroxywarfarin; R-8-Hydroxywarfarin Glucuronate; S-4-Hydroxywarfarin; S-4-Hydroxywarfarin Glucuronate; S-6-Hydroxywarfarin; S-6-Hydroxywarfarin Glucuronate; Acetate; N-Acetyl-5-Aminosalicylic Acid; Acetyl 4-Aminobenzoylglycine; Acetyl 4-Aminobenzoylglycine Glucuronide; Acetoacetate; Acetaldehyde; N-acetyl-D-glucosamine; N-Acetylisoniazid; acetaminophen/ paracetamol; Acetaminophen Glucuronide; Acetaminophen glucuronide; Adenosine; Adenosylcobalamin; 2-Oxoglutarate; D-alanine; L-alanine; L-alanyl-L-aspartate; L-alanyl-L-glutamine; L-alanyl-L-glutamate; L-alanylglycine; L-alanyl-L-histidine; L-alanyl-L-leucine; L-alanyl-L-threonine; Allantoin; 4-Hydroxyalprazolam; 4-Hydroxyalprazolam Glucuronide; Alpha-Hydroxyalprazolam; Alpha-Hydroxyalprazolam Glucuronide; Desmethylalfentanil (AM14); Desmethylalfentanil Glucuronide (AM14 Glucuronide); AM1c (cyclosporine); AM1c-glucuronide (cyclosporine); N-(4-Hydroxyphenyl)Propanamide (AM5); N-(4-Hydroxyphenyl)Propanamide Glucuronide (AM5 Glucuronide); Desmethylnoralfentanil (AM6); Desmethylnoralfentanil Glucuronide (AM6 Glucuronide); Amiodarone; Carboxylamiodarone (M12); Carboxylamiodarone Glucuronide (M19); Amiodarone Glucuronide (M16); 4-Aminobenzoylglycine; 4-Aminobenzoylglycine Glucuronide; Oxidation Product Of M3 M6; Amantadine M6 Glucuronide; L-arabinose; Arbutin; L-arginine; L-asparagine; L-aspartate; atorvastatin-acid; atorvastatin-acyl-glucuronide / G2; atorvastatin-ether-glucuronide -G1; atorvastatin-lactone; atorvastatin-lactone-ether-glucuronide / G3; (Bis-(P-Hydroxyphenyl)-Pyridyl-2-Methane; Bis-(P-Hydroxy-Phenyl)-Pyridyl-2-Methane Glucuronide; BILR 355; BILR M10; BILR M12; BILR M14; BILR M15; BILR M16; BILR M7; Bosentan; Bosentan Glucuronide.
Boundary reactions, extracellular space, both ways: Biotin; Butyrate; butanesulfonate; benzoate; Benzoic Acid Glucuronide; Benzamide; calcium(2+); S-carboxy ibuprofen; S-carboxy ibuprofen glucuronide; Cob(I)alamin; Cob(II)alamin; Carbamazepine; Carbamazepine Glucuronide; Cadmium; CD6168; CD6168 Glucuronide; cellobiose; L-cysteinylglycine; Chloramphenicol; Chloramphenicol 3-Glucuronide; Choline; Cholate; Citrate; Chloride; Celecoxib; Carboxycelecoxib; Carboxycelecoxib Glucuronide; Celecoxib Glucuronide; Clopidogrel Carboxylic Acid; Clopidogrel Acyl-Beta-D-Glucuronide; Carbon dioxide; Co2+; L-Carnitine; cerivastatin-M1; cerivastatin-M23; cytosine; crotonobetaine; Cu2+; cerivastatin-M1-glucuronide; cerivastatin-M23-glucuronide; Cytidine; Deaminated Amiodarone (M5); Deaminated Amiodarone Glucuronide (M14); 2-deoxyadenosine; Diclofenac; Diclofenac Acyl Glucuronide; deoxycholic acid; Deoxycytidine; Di-N-Desethylamiodarone (DDEA); Di-N-Desethylamiodarone Glucuronide Conjugate (DDEA_Glc); Desmethylastemizole; Desmethylastemozole Glucuronide; Gemcitabine; 2,2-Difluorodeoxyuridine; glycochenodeoxycholate; Deoxyguanosine; 5,6-Dihydro-5-fluorouracil; Digoxin; Digoxin 16-Glucuronide; Deoxyinosine; Deleobuvir; Deleobuvir Glucuronide; Dimethylamine; Dimethyl sulfide; Dimethyl sulfoxide; 5-O-Desmethyl Donepezil; 6-O-Desmethyldonepezil; Donepezil Metabolite M11; Donepezil Metabolite M12; Donepezil Metabolite M13; Donepezil Metabolite M14; Donepezil Metabolite M9; Etravarine Dihydroxylated (M4, M5, M6); Etravarine Dihydroxylated Glucuronide; Dihydroxyvoriconazole; Dihydroxyvoriconazole Glucuronide; 2-deoxy-D-ribose; Deoxyuridine; Dextrorphan; Dextrorphan O-Glucuronide; Efavirenz; Efavirenz Glucuronide; Eltrombopag; Eltrombopag Glucuronide (M2); Eltrombopag M3 (Glucuronide Conjugate); Eltrombopag M4 (Glucuronide Conjugate); Estradiol c; 17beta-estradiol 3-glucosiduronic acid; Estriol c; 16-Glucuronide-estriol; Estrone cytosol; estrone 3-glucosiduronic acid; Ethanolamine; ethanesulfonate; Ethanol; Ezetimibe; Ezetimibe Glucuronide; formaldehyde; 5-Fluorocytosine; Fe2+; Fe3+; Ferrichrome; Folate; Formate; D-Fructose; D-Fructuronate; L-Fucose 1-phosphate; Fumarate; fluvastatin; fluvstatin-glucuronide; des-isopropyl-dihydro-fluvastatin-tetranor; des-isopropyl-dihydro-fluvastatin-tetranor-glucuronide; D-Glucose 6-phosphate; D-Galactose; D-Galactarate; D-Galactonate; galactitol; D-Galacturonate; D-Glucosamine; gamma-butyrobetaine; glycocholate; glucuronide-conjugate of 3-methoxy-acetaminophen; D-glucose; D-gluconate; D-glucarate(2-); D-glucuronate; L-glutamine; Galantamine; Galantamine Glucuronide; L-glutamate; Glycine; Glycyl-L-asparagine; Glycyl-L-aspartate; glycine betaine; Glycerol; Glycerol 3-phosphate; glycolate; Gly-Cys; Glycyl-L-glutamine; Glycyl-L-glutamate; Glycylleucine; Glycyl-L-methionine; Glycylphenylalanine; Glycylproline; Glycyl-L-tyrosine; Gemfibrozil; Gemfibrozil 1-O-Beta-Glucuronide; Gemfibrozil M1 (4-Ring Hydroxylated Metabolite); Gemfibrozil M2 (Benzyl Alcohol Metabolite); Gemfibrozil M3 (Benzoic Acid Metabolite).
Boundary reactions, extracellular space, both ways: M3 Glucuronide; M2 Glucuronide; M1 Glucuronide; Guanosine; glucuronide-thiomethyl-acetaminophen conjugate; proton; Hydrogen; Water; Hexadecanoate (n-C16:0); hexanesulfonate; Hg2+; L-histidine; Hesperetin; Hesperetin 3,7-Diglucuronide; Hesperetin 3-O-Glucuronide (Aglycone Of Hesperidin); Hesperetin 3-O-Sulfate; Hesperetin 3-O-Glucuronide 7-Sulfate; Hesperetin 7-O-Glucuronide (Aglycone Of Hesperidin); Hesperetin 7-O-Sulfate; Hesperetin 7-O-Glucuronide 3-Sulfate; Hypoxanthine; ibuprofen-S; ibuprofen acyl glucuronide; L-Idonate; L-isoleucine; Indomethacin; Indomethacin Glucuronide; indole-3-acetate; Indole; Inosine; Indinavir; Indanyl Glucuronide M1; Isethionic acid; Isoniazid; Isosorbide 5-Mononitrate; Isosorbide 5-Mononitrate 2-Beta-D-Glucuronide; potassium; Ketoprofen (2-(3-Benzoylphenyl)Propionic Acid); Ketoprofen Glucuronide; D-lactate; L-lactate; Lactulose; Lactose; L-leucine; Losartan-E3174/ losartan-M6; Losartan; Losartan-N1-glucuronide; Losartan-M4 (glucuronide derivative); Losartan-N2-glucuronide / Losartan-M7; L-lysine; L-malate; Maltose; Maltohexaose; maltotriose; D-Mannose; D-Mannose 6-phosphate; mannotriose (beta-1,4); Midazolam; Midazolam Glucuronide; Midazolam-Glucuronide; methanol; D-Methionine; L-methionine; L-methionyl-L-alanine; L-methionine-R-sulfoxide; L-Methionine Sulfoxide; magnesium; Misonidazole; Misonidazole Glucuronide; Mn2+; D-Mannitol; 3-(n-Morpholino)Propanesulfonic Acid; Menaquinone 7; Menaquinone 8; Morphine; Morphine 3-Glucuronide; Morphine 6-Glucuronide; methanesulfonate; Metronidazole; Metronidazole Beta-D-Glucuronide; Sodium; Nicotinate; Nicotinamide; Ammonium; NMN; Nitrite; Nitrate; Nisoldipine (M5); Nisoldipine (M5) Glucuronide; Norverapamil; Norverapamil Glucuronide; O2; octadecanoate (n-C18:0); O-Desmethylepigalantamine; O-Desmethylepigalantamine Glucuronide; O-Desmethylgalantamine; O-Desmethylgalantamine Glucuronide; Etravarine Monohydroxylated (M1, M2, M3); Etravarine Monohydroxylated Glucuronide (M7); P-Hydroxyphenobarbital; Phenobarbital O-Glucuronide; Ornithine; oxalate(2-); phenylacetate; Lead; p-Cresol; L-phenylalanine; Protoheme; p-hydroxyphenylpropionic acid; 3-(3-Hydroxyphenyl)Propionate Glucuronide; Phenacetin Glucuronide; hydrogenphosphate; Pimelate; (R)-Pantothenate; Propionate; Diphosphate; Phenylpropanoate; L-proline; Probenecid; Probenecid Acyl Beta-D-Glucuronide; Prontosil; Prontosil Glucuronide; Propranolol; Propranolol Glucuronide; Paroxetine Mi; Paroxetine Mii; Paroxetine Mii Glucuronide; Paroxetine Mi Glucuronide; Putrescine; pitavastatin; pitavastatin-glucuronide; pravastatin; pravastatin glucuronide; Pyridoxamine; Pyridoxal; Pyridoxine; R406; Lactam N-Glucuronide Of R406; R529; Glucuronide R529; R788 (Fostamatinib); Regorafenib; regorafenib-N-ß-glucuronide; Repaglinide; Repaglinide Acyl-Beta-D-Glucuronide; D-ribose; Riboflavin; L-Rhamnose; SKF 104557 (N-Despropyl Ropinirole); SKF 104557 Carbamyl Glucuronide.
Boundary reactions, extracellular space, both ways: SKF 96990; SKF 96990 Glucuronide; Hydroxy Ropinirole; SKF 89124 Glucuronide; rosuvastatin; rosuvastatin-glucuronide; Salicin; Sb-611855 (Intermediate Of M3); Sb_Y (Intermediate Of M4); D-glucitol; SCH 488128; SCH 57871; SCH 57871 Glucuronide; selenate; selenite; D-serine; L-serine; Nw 1689 (N-Dealkylated Safinamide); Nw 1689 Acyl Glucuronide; Sulfathiazole; Sulfathiazole Glucuronide; Siroheme; simvastatin-acyl-glucuronide; 2-Sulfamoylacetylphenol; 2-Sulfamoylacetylphenol Glucuronide; simvastatin dihydroxy acid form; SN-38; SN38 glucuronide; sulfate; Spermidine; Sulfinpyrazone; Sulfinpyrazone Glucuronide; Sulfinpyrazone Sulfone; Sulfinpyrazone Sulfone Glucuronide; Sitagliptin; Sitagliptin M3 (Ether Glucuronide Conjugate Of A Hydroxylated Derivative); Sitagliptin M4 (N-Carbomyl Glucuronide Conjugate); Stachyose; Succinate; Sucrose; sulfoacetate; D-Tagaturonate; N-(2-Methyl-3-Chlorophenyl)-Anthranilic Acid; Taurine; taurocholate; taurochenodeoxycholate; Taurodeoxycholic acid; Troglitazone; Troglitazone Glucuronide; 5,6,7,8-Tetrahydrofolate; Thiamin; L-threonine; thiomethyl-sulphoxide-conjugate-acetaminophen; Thymidine; Tolfenamic Acid; Tolfenamic Acid 1A; Tolfenamic Acid 1B; Tolfenamic Acid 1X; Tolfenamic Acid 2; Tolfenamic Acid 2A; Tolfenamic Acid 3; Tolfenamic Acid 4; N-(2-Hydroxymethyl-3-Chlorophenyl)-Anthranilic Acid; N-(2-Hydroxymethyl-3-Chloro-4-Hydroxyphenyl)-Anthranilic Acid; N-(2-Formyl-3-Chlorophenyl) Anthranilic Acid; N-(2-Methyl-3- Chloro-4-Hydroxyphenyl)-Anthranilic Acid; Tolfenamic Acid M4A; N-(2-Methyl-3-Chloro-5-Hydroxyphenyl)-Anthranilic Acid; Tolfenamic Acid M5A; Tolfenamic Acid M5B; N-(2-Carboxy-3-Chlorophenyl)-Anthranilic Acid; N-(2-Methyl-3-Chloro-4-Metoxyphenyl)-Anthranilic Acid; Telmisartan; Telmisartan Glucuronide; trimethylamine; thiomethyl-conjugate-acetaminophen; Trimethylamine N-oxide; Tolcapone; Tolcapone N-Acetyl Amino Metabolite; Tolcapone N-Acetyl Amino Glucuronide; Tolcapone Amine Derivative; Tolcapone Amine Glucuronide; Tolcapone 3-Beta-D-Glucuronide; Tempol 1-O-Glucuronide And 4-O-Glucoside; Tempol 4-O-Glucoside; Tempol 4-O-Glucuronide; Tempol Hydroxylamine; Trehalose; L-tryptophan; thiomethyl-sulphoxide-acetaminophen-glucuronide; thiosulfate(2-); tetradecanoate (n-C14:0); L-tyrosine; uracil; Uridine; L-valine; Xanthine; xanthosine; aldehydo-D-xylose; Zinc.

Genes: WP_001304419.1, A1SY_RS13005, A1SY_RS04260, A1SY_RS17355, A1SY_RS00335, WP_000059111.1, A1SY_RS00860, A1SY_RS08375, WP_001281253.1, A1SY_RS14440, A1SY_RS00875, WP_001298010.1, A1SY_RS18845, A1SY_RS07580, WP_000126681.1, A1SY_RS21920, A1SY_RS22680, A1SY_RS16710, A1SY_RS00865, WP_000918851.1, A1SY_RS04065, WP_000761839.1, A1SY_RS04345, A1SY_RS20920, A1SY_RS01660, A1SY_RS02970, A1SY_RS11300, A1SY_RS02910, A1SY_RS02900, A1SY_RS18920, A1SY_RS03005, A1SY_RS02980, A1SY_RS02790, A1SY_RS03015, A1SY_RS02975, A1SY_RS11305, A1SY_RS03010, A1SY_RS02915, A1SY_RS02935, A1SY_RS05490, A1SY_RS21535, A1SY_RS11700, A1SY_RS03340, A1SY_RS03025, A1SY_RS06735, A1SY_RS20905, A1SY_RS22390, A1SY_RS07155, A1SY_RS09025, A1SY_RS22400, WP_000004425.1, A1SY_RS03060, A1SY_RS20630, A1SY_RS15170, A1SY_RS17100, A1SY_RS11315, A1SY_RS18125, A1SY_RS22675, A1SY_RS16700, A1SY_RS00855, A1SY_RS10595, A1SY_RS02785, A1SY_RS01655, A1SY_RS06475, A1SY_RS19660, A1SY_RS06720, A1SY_RS22395, A1SY_RS02990, A1SY_RS02960, A1SY_RS02985, A1SY_RS02600, A1SY_RS02965, A1SY_RS02930, A1SY_RS19650, A1SY_RS11320, A1SY_RS10545, A1SY_RS15335, A1SY_RS01290, A1SY_RS03630, A1SY_RS02940, A1SY_RS20910, A1SY_RS02890, A1SY_RS14490, A1SY_RS18825, A1SY_RS02945, A1SY_RS03530, A1SY_RS07635, A1SY_RS02925, A1SY_RS02950, A1SY_RS02955, A1SY_RS01295, A1SY_RS03525, A1SY_RS02905, A1SY_RS02920, A1SY_RS11310, A1SY_RS02895, A1SY_RS18130, A1SY_RS03000, A1SY_RS03345, A1SY_RS04070, A1SY_RS06730, A1SY_RS03020, A1SY_RS07940, A1SY_RS04115, A1SY_RS03610, WP_001031057.1, A1SY_RS00850, WP_000239730.1, A1SY_RS22385, WP_000437380.1, A1SY_RS04060, A1SY_RS06920, A1SY_RS22380